EL (cumbof/muODE): succinate to cytochrome bo oxidase electron transfer
Organism: an organism or community that the file does not name
7 reactions.

reaction | equation | compartment | EC | gene rule | PMID
rxn08527_c0: fumarate reductase | Fumarate + Menaquinol 8 → Succinate + Menaquinone 8 | cytosol | 1.3.5.1 | - | -
rxn09272_c0: fumarate reductase complex (i.e. FRD, involved in anaerobic respiration, repressed in aerobic respiration) | Succinate + Ubiquinone-8 → Fumarate + Ubiquinol-8 | cytosol | 1.3.5.1 | - | -
rxn08528_c0: fumarate reductase | Fumarate + 2-Demethylmenaquinol 8 → Succinate + 2-Demethylmenaquinone 8 | cytosol | 1.3.5.1 | - | -
rxn09417_c0: Succinic dehydrogenase | Succinate + Ubiquinone-6 → Fumarate + Ubiquinol-6 | cytosol | 1.3.5.1 | - | -
rxn10619_c0: fumarate reductase | Fumarate + Menaquinol6 → Succinate + Menaquinone6 | cytosol | 1.3.5.1 | - | -
rxn13706_c0: succinate dehydrogenase (menaquinol 7:0 proton) | Fumarate [cytosol] + mql7 [extracellular space] ⇌ Succinate [cytosol] + Menaquinone 7 [extracellular space] | several | 1.3.5.1 | - | -
rxn13707_c0: succinate dehydrogenase (methylmenaquinol 7: 0proton) | Fumarate [cytosol] + methymenaquinol 7 [extracellular space] → Succinate [cytosol] + methylmenaquinone 7 [extracellular space] | several | 1.3.5.1 | - | -